Inositol phosphate metabolism in Bacillus mycoides CER074
Subsystem of AGORA2 Bacillus mycoides CER074, a genome-scale metabolic model of Bacillus mycoides CER074, version 2.01. It holds 6 reactions and 4 genes.

- Water + 1D-myo-inositol 1-phosphate(2-) → myo-inositol + hydrogenphosphate in the cytosol. Myo-Inositol 1-Phosphatase (EC 3.1.3.25), encoded by IEY_RS07930.
- myo-inositol + Nicotinamide adenine dinucleotide → 2-Inosose + proton + Nicotinamide adenine dinucleotide - reduced in the cytosol. inositol 2 dehydrogenase (EC 1.1.1.18), encoded by IEY_RS15500.
- Water + 1D-myo-inositol 3-phosphate(2-) → myo-inositol + hydrogenphosphate in the cytosol. Myo-Inositol 3-Phosphatase (EC 3.1.3.25), encoded by IEY_RS07930.
- Water + 1D-myo-inositol 4-phosphate(2-) → myo-inositol + hydrogenphosphate in the cytosol. Myo-Inositol 4-Phosphatase (EC 3.1.3.25), encoded by IEY_RS07930.
- Water + myo-inositol hexakisphosphate(12-) ⇌ myo-inositol 1,3,4,5,6-pentakisphosphate(10-) + hydrogenphosphate in the cytosol. myo-Inositol-hexakisphosphate 6-phosphohydrolase, encoded by IEY_RS21020.
- ATP + 1-phosphatidyl-1D-myo-inositol 4-phosphate(3-) ⇌ ADP + proton + phosphatidylinositol 4,5-bisphosphate in the cytosol. ATP:1-phosphatidyl-1D-myo-inositol-4-phosphate 5-phosphotransferase, encoded by WP_002129082.1.